One subsystem of EMBL GEMs Oceanobacillus caeni HM6, a genome-scale metabolic model of Oceanobacillus caeni HM6: 81 reactions and 89 genes.
The model file names no subsystems; reactions are grouped by the subsystem or pathway that their identifiers have in BiGG, VMH, KEGG or MetaCyc, so a group may be only a fragment of its pathway.

1. 2 Phosphoglycolate transport inout via proton symport
   H+ [extracellular space] + 2-Phosphoglycolate [extracellular space] <-> 2-Phosphoglycolate [cytosol] + H+ [cytosol]

2. L arabinitol transport via passive diffusion
   L Arabinitol [extracellular space] <-> L Arabinitol [cytosol]

3. N-Acetyl-D-glucosamine transport via PEP:Pyr PTS
   Phosphoenolpyruvate [cytosol] + N-Acetyl-D-glucosamine [extracellular space] -> N-Acetyl-D-glucosamine 6-phosphate [cytosol] + Pyruvate [cytosol]
   Genes: WP_047184143.1

4. R R  butanediol transport
   R R 2 3 Butanediol [cytosol] <-> R R 2 3 Butanediol [extracellular space]

5. Calcium efflux  via ABC system, EC 3.6.3, 3.6.3.8
   ATP [cytosol] + Calcium [cytosol] + H2O [cytosol] -> ADP [cytosol] + H+ [cytosol] + Phosphate [cytosol] + Calcium [extracellular space]
   Genes: WP_060667897.1

6. Calcium transport inout via proton antiporter
   Calcium [cytosol] + H+ [extracellular space] <-> H+ [cytosol] + Calcium [extracellular space]
   Genes: WP_047186487.1

7. Cadmium transport out via ABC system, EC 3.6.3.46
   ATP [cytosol] + Cadmium [cytosol] + H2O [cytosol] -> ADP [cytosol] + H+ [cytosol] + Phosphate [cytosol] + Cadmium [extracellular space]
   Genes: WP_060667557.1 or WP_060667804.1

8. Cadminum transport out via antiport
   Cadmium [cytosol] + H+ [extracellular space] + Potassium [extracellular space] -> H+ [cytosol] + Potassium [cytosol] + Cadmium [extracellular space]
   Genes: WP_060668897.1

9. Choline transport via ABC system
   ATP [cytosol] + H2O [cytosol] + Choline [extracellular space] -> ADP [cytosol] + Choline [cytosol] + H+ [cytosol] + Phosphate [cytosol]
   Genes: WP_060667845.1 and WP_060667846.1

10. Cobalt transport via ABC system
   ATP [cytosol] + H2O [cytosol] + Co2+ [extracellular space] -> ADP [cytosol] + Co2+ [cytosol] + H+ [cytosol] + Phosphate [cytosol]
   Genes: (WP_047185754.1 and WP_047185755.1) or (WP_047185876.1 and WP_060668142.1 and WP_060668143.1)

11. L-carnitine transport via ABC system
   ATP [cytosol] + H2O [cytosol] + L-Carnitine [extracellular space] -> ADP [cytosol] + L-Carnitine [cytosol] + H+ [cytosol] + Phosphate [cytosol]
   Genes: WP_060667845.1 and WP_060667846.1

12. Cytosine transport in via proton symport
   Cytosine [extracellular space] + H+ [extracellular space] -> Cytosine [cytosol] + H+ [cytosol]
   Genes: WP_060668092.1 or WP_060669188.1

13. Copper export via ATPase, EC 3.6.3.4
   ATP [cytosol] + Cu2+ [cytosol] + H2O [cytosol] -> ADP [cytosol] + H+ [cytosol] + Phosphate [cytosol] + Cu2+ [extracellular space]
   Genes: WP_047185586.1 or WP_060667881.1 or WP_060668899.1

14. Cytidine transport in via proton symport
   Cytidine [extracellular space] + H+ [extracellular space] -> Cytidine [cytosol] + H+ [cytosol]
   Genes: WP_060667863.1

15. D-alanine transport via proton symport
   D-Alanine [extracellular space] + H+ [extracellular space] <-> D-Alanine [cytosol] + H+ [cytosol]
   Genes: WP_060669185.1

16. Dodecanoate transport via proton symport
   Dodecanoate (n-C12:0) [periplasm] + H+ [periplasm] -> Dodecanoate (n-C12:0) [cytosol] + H+ [cytosol]

17. Dipeptide transport via ABC system  cgly
   ATP [cytosol] + H2O [cytosol] + Cys-Gly [extracellular space] -> ADP [cytosol] + Cys-Gly [cytosol] + H+ [cytosol] + Phosphate [cytosol]
   Genes: WP_047184280.1 and WP_047184281.1 and WP_060669016.1 and WP_060669017.1

18. Iron (II) transport via ABC system
   ATP [cytosol] + H2O [cytosol] + Fe2+ [extracellular space] -> ADP [cytosol] + Fe2+ [cytosol] + H+ [cytosol] + Phosphate [cytosol]
   Genes: WP_047183725.1 or WP_047186188.1

19. Formate transport via diffusion
   Formate [cytosol] -> Formate [extracellular space]

20. D-fructose transport via PEP:Pyr PTS
   Phosphoenolpyruvate [cytosol] + D-Fructose [extracellular space] -> D-Fructose 1-phosphate [cytosol] + Pyruvate [cytosol]
   Genes: WP_060668450.1 or (WP_047184610.1 and WP_060668450.1 and WP_060668466.1)

21. Fumarate reversible transport via symport
   Fumarate [extracellular space] + H+ [extracellular space] <-> Fumarate [cytosol] + H+ [cytosol]
   Genes: WP_060667861.1

22. D galactose transport in via proton symport
   D-Galactose [extracellular space] + H+ [extracellular space] -> D-Galactose [cytosol] + H+ [cytosol]

23. Galactitol transport via PEP:Pyr PTS
   Phosphoenolpyruvate [cytosol] + Galactitol [extracellular space] -> Galactitol 1-phosphate [cytosol] + Pyruvate [cytosol]

24. D-galacturonate transport via proton symport, reversible
   D-Galacturonate [extracellular space] + H+ [extracellular space] <-> D-Galacturonate [cytosol] + H+ [cytosol]
   Genes: WP_060668782.1

25. D gluconate transport via proton symport
   H+ [extracellular space] + D Gluconate [extracellular space] -> H+ [cytosol] + D Gluconate [cytosol]
   Genes: WP_060668059.1

26. D-gluconate transport via proton symport, reversible
   D-Gluconate [extracellular space] + H+ [extracellular space] <-> D-Gluconate [cytosol] + H+ [cytosol]
   Genes: WP_060668059.1

27. D-glucose transport via PEP:Pyr PTS
   Phosphoenolpyruvate [cytosol] + D-Glucose [extracellular space] -> D-Glucose 6-phosphate [cytosol] + Pyruvate [cytosol]
   Genes: WP_047184610.1 and WP_060668466.1 and WP_060668953.1

28. D-glucuronate transport via proton symport, reversible
   D-Glucuronate [extracellular space] + H+ [extracellular space] <-> D-Glucuronate [cytosol] + H+ [cytosol]
   Genes: WP_060668186.1 or WP_060668782.1

29. L-glutamine transport via ABC system, EC 3.6.3.21
   ATP [cytosol] + H2O [cytosol] + L-Glutamine [extracellular space] -> ADP [cytosol] + L-Glutamine [cytosol] + H+ [cytosol] + Phosphate [cytosol]
   Genes: WP_047184270.1 and WP_060667884.1 and WP_060667885.1

30. L glutamate transport via proton symport  reversible
   L-Glutamate [extracellular space] + H+ [extracellular space] <-> L-Glutamate [cytosol] + H+ [cytosol]
   Genes: WP_060667861.1 or WP_060668058.1

31. Na+/glutamate symport
   L-Glutamate [extracellular space] + Sodium [extracellular space] -> L-Glutamate [cytosol] + Sodium [cytosol]
   Genes: WP_060668058.1 or WP_060669036.1

32. Glycerol 3 phosphate transport in via proton symport
   Glycerol 3-phosphate [extracellular space] + H+ [extracellular space] -> Glycerol 3-phosphate [cytosol] + H+ [cytosol]
   Genes: WP_047186578.1

33. Glycine betaine transport via ABC system
   ATP [cytosol] + H2O [cytosol] + Glycine betaine [extracellular space] -> ADP [cytosol] + Glycine betaine [cytosol] + H+ [cytosol] + Phosphate [cytosol]
   Genes: (WP_060667845.1 and WP_060667846.1) or (WP_047185308.1 and WP_060667479.1 and WP_060668495.1)

34. Glycine betaine transport via proton symport, reversible
   Glycine betaine [extracellular space] + H+ [extracellular space] <-> Glycine betaine [cytosol] + H+ [cytosol]
   Genes: WP_060668473.1 or WP_060668676.1 or WP_060669306.1

35. Sn-Glycerol 3-phosphate transport via ABC system, EC 3.6.3.20
   ATP [cytosol] + H2O [cytosol] + Glycerol 3-phosphate [extracellular space] -> ADP [cytosol] + Glycerol 3-phosphate [cytosol] + H+ [cytosol] + Phosphate [cytosol]
   Genes: WP_047185559.1 and WP_060668714.1 and WP_060668715.1

36. Glycerol-3-phosphate : phosphate antiporter
   Phosphate [cytosol] + Glycerol 3-phosphate [extracellular space] -> Glycerol 3-phosphate [cytosol] + Phosphate [extracellular space]
   Genes: WP_047186578.1

37. Glycerol transport via uniport (facilitated diffusion)
   Glycerol [extracellular space] -> Glycerol [cytosol]
   Genes: WP_047184727.1

38. Hexadecanoate transport via proton symport
   H+ [periplasm] + Hexadecanoate (n-C16:0) [periplasm] -> H+ [cytosol] + Hexadecanoate (n-C16:0) [cytosol]
   Genes: WP_060668175.1

39. L isoleucine reversible transport via proton symport
   H+ [extracellular space] + L-Isoleucine [extracellular space] <-> H+ [cytosol] + L-Isoleucine [cytosol]
   Genes: WP_060668425.1 or WP_060669014.1 or (WP_060668042.1 and WP_060668080.1)

40. Inositol transport in via proton symport
   H+ [extracellular space] + Myo-Inositol [extracellular space] <-> H+ [cytosol] + Myo-Inositol [cytosol]
   Genes: WP_060667756.1

41. Potassium transport via uniport (facilitated diffusion)
   Potassium [extracellular space] -> Potassium [cytosol]
   Genes: WP_047184602.1

42. L leucine reversible transport via proton symport
   H+ [extracellular space] + L-Leucine [extracellular space] <-> H+ [cytosol] + L-Leucine [cytosol]
   Genes: WP_060668425.1 or WP_060669014.1 or (WP_060668042.1 and WP_060668080.1)

43. L lysine transport out via proton antiport reversible
   L-Lysine [cytosol] + H+ [extracellular space] -> H+ [cytosol] + L-Lysine [extracellular space]
   Genes: WP_060667562.1

44. D malate transport in via proton symport
   H+ [extracellular space] + D-Malate [extracellular space] -> H+ [cytosol] + D-Malate [cytosol]

45. Malate HNa lactate antiporter
   L-Lactate [cytosol] + Sodium [cytosol] + 2 H+ [extracellular space] + L-Malate [extracellular space] -> 2 H+ [cytosol] + L-Malate [cytosol] + L-Lactate [extracellular space] + Sodium [extracellular space]
   Genes: WP_060667539.1

46. L malate reversible transport via proton symport
   H+ [extracellular space] + L-Malate [extracellular space] <-> H+ [cytosol] + L-Malate [cytosol]
   Genes: WP_060667861.1

47. Maltose transport via ABC system, EC 3.6.3.19
   ATP [cytosol] + H2O [cytosol] + Maltose [extracellular space] -> ADP [cytosol] + H+ [cytosol] + Maltose [cytosol] + Phosphate [cytosol]
   Genes: WP_047185224.1 and WP_047185226.1 and WP_060667515.1

48. MALTHPabc
   ATP [cytosol] + H2O [cytosol] + Maltoheptaose [extracellular space] -> ADP [cytosol] + H+ [cytosol] + Maltoheptaose [cytosol] + Phosphate [cytosol]

49. D-mannose transport via PEP:Pyr PTS
   Phosphoenolpyruvate [cytosol] + D-Mannose [extracellular space] -> D-Mannose 6-phosphate [cytosol] + Pyruvate [cytosol]
   Genes: WP_047184610.1 and WP_060668466.1 and WP_060668834.1

50. L-methionine transport via ABC system
   ATP [cytosol] + H2O [cytosol] + L-Methionine [extracellular space] -> ADP [cytosol] + H+ [cytosol] + L-Methionine [cytosol] + Phosphate [cytosol]
   Genes: WP_047184640.1 and WP_047184641.1 and WP_060667545.1

51. L methionine S oxide transport via ABC system
   ATP [cytosol] + H2O [cytosol] + L Methionine S oxide [extracellular space] -> ADP [cytosol] + H+ [cytosol] + Phosphate [cytosol] + L Methionine S oxide [cytosol]
   Genes: WP_047184640.1 and WP_047184641.1 and WP_060667545.1

52. Magnesium transport in/out via permease (no H+)
   Magnesium [extracellular space] -> Magnesium [cytosol]
   Genes: WP_060667741.1 or WP_060668561.1

53. Manganese transport via ABC system, EC 3.6.3.35
   ATP [cytosol] + H2O [cytosol] + Mn2+ [extracellular space] -> ADP [cytosol] + H+ [cytosol] + Mn2+ [cytosol] + Phosphate [cytosol]
   Genes: WP_047184650.1 and WP_047184897.1

54. Mannitol transport via PEP:Pyr PTS
   Phosphoenolpyruvate [cytosol] + D-Mannitol [extracellular space] -> D-Mannitol 1-phosphate [cytosol] + Pyruvate [cytosol]

55. Manganese transport in via proton symport
   H+ [extracellular space] + Mn2+ [extracellular space] -> H+ [cytosol] + Mn2+ [cytosol]
   Genes: WP_060667702.1

56. Sodium proton antiporter (H:NA is 2)
   Sodium [cytosol] + 2 H+ [extracellular space] -> 2 H+ [cytosol] + Sodium [extracellular space]
   Genes: WP_060668434.1

57. Nickel transport via ABC system, EC 3.6.3.24
   ATP [cytosol] + H2O [cytosol] + Nickel [extracellular space] -> ADP [cytosol] + H+ [cytosol] + Nickel [cytosol] + Phosphate [cytosol]

58. Nitrite transport out via proton antiport
   Nitrite [cytosol] + H+ [extracellular space] -> H+ [cytosol] + Nitrite [extracellular space]
   Genes: WP_047186306.1

59. O-antigen unit (O5) translocase
   H+ [periplasm] + Undecaprenyl diphosphate galactose-rhamnose-mannose-abequose-acetyl [cytosol] -> H+ [cytosol] + Undecaprenyl diphosphate galactose-rhamnose-mannose-abequose-acetyl [periplasm]

60. O-antigen unit (O5) translocase
   Undecaprenyl diphosphate galactose-rhamnose-mannose-abequose-acetyl [periplasm] -> Undecaprenyl diphosphate galactose-rhamnose-mannose-abequose-acetyl [extracellular space]

61. Octadecanoate transport via proton symport
   H+ [periplasm] + Octadecanoate (n-C18:0) [periplasm] -> H+ [cytosol] + Octadecanoate (n-C18:0) [cytosol]

62. L phenylalanine reversible transport via proton symport
   H+ [extracellular space] + L-Phenylalanine [extracellular space] <-> H+ [cytosol] + L-Phenylalanine [cytosol]

63. Phosphate transport via ABC system, EC 3.6.3.27
   ATP [cytosol] + H2O [cytosol] + Phosphate [extracellular space] -> ADP [cytosol] + H+ [cytosol] + 2 Phosphate [cytosol]
   Genes: WP_060668088.1 and WP_060668089.1 and WP_060668090.1 and WP_060668091.1

64. Phosphate transport in/out via three Na+ symporter
   3 Sodium [extracellular space] + Phosphate [extracellular space] -> 3 Sodium [cytosol] + Phosphate [cytosol]
   Genes: WP_060668347.1

65. L-proline transport via ABC system
   ATP [cytosol] + H2O [cytosol] + L-Proline [extracellular space] -> ADP [cytosol] + H+ [cytosol] + Phosphate [cytosol] + L-Proline [cytosol]
   Genes: WP_060667845.1 and WP_060667846.1

66. Riboflavin transport in via proton symport
   H+ [extracellular space] + Riboflavin [extracellular space] -> H+ [cytosol] + Riboflavin [cytosol]
   Genes: WP_047184599.1

67. Sulfate transport in via proton symport
   H+ [extracellular space] + Sulfate [extracellular space] -> H+ [cytosol] + Sulfate [cytosol]
   Genes: WP_060669204.1

68. Sulfur diffusion
   Sulfur [extracellular space] <-> Sulfur [cytosol]
   Genes: none (spontaneous)

69. Tartrate/succinate antiporter
   Succinate [cytosol] + L-tartrate [extracellular space] <-> L-tartrate [cytosol] + Succinate [extracellular space]

70. Thymidine transport in via proton symport
   H+ [extracellular space] + Thymidine [extracellular space] -> H+ [cytosol] + Thymidine [cytosol]
   Genes: WP_060667863.1

71. Trehalose transport via PEP:Pyr PTS, EC 2.7.1.69
   Phosphoenolpyruvate [cytosol] + Trehalose [extracellular space] -> Pyruvate [cytosol] + Alpha,alpha'-Trehalose 6-phosphate [cytosol]
   Genes: WP_047184610.1 and WP_060668466.1 and WP_083452547.1

72. L tryptophan reversible transport via proton symport
   H+ [extracellular space] + L-Tryptophan [extracellular space] <-> H+ [cytosol] + L-Tryptophan [cytosol]
   Genes: WP_047185311.1

73. L tyrosine reversible transport via proton symport
   H+ [extracellular space] + L-Tyrosine [extracellular space] <-> H+ [cytosol] + L-Tyrosine [cytosol]

74. Uracil transport in via proton symport
   H+ [extracellular space] + Uracil [extracellular space] -> H+ [cytosol] + Uracil [cytosol]
   Genes: WP_060668053.1

75. Urate permease
   H+ [extracellular space] + Urate [extracellular space] <-> H+ [cytosol] + Urate [cytosol]
   Genes: WP_047185222.1 or WP_052771657.1

76. L valine reversible transport via proton symport
   H+ [extracellular space] + L-Valine [extracellular space] <-> H+ [cytosol] + L-Valine [cytosol]
   Genes: WP_060668425.1 or WP_060669014.1 or (WP_060668042.1 and WP_060668080.1)

77. Xanthine transport in via proton symport
   H+ [extracellular space] + Xanthine [extracellular space] -> H+ [cytosol] + Xanthine [cytosol]
   Genes: WP_047185222.1

78. D-ribose transport via ABC system, EC 3.6.3.17
   ATP [cytosol] + H2O [cytosol] + D-Ribose [extracellular space] -> ADP [cytosol] + H+ [cytosol] + Phosphate [cytosol] + D-Ribose [cytosol]
   Genes: WP_047185978.1 and WP_060667684.1 and WP_060667685.1 and WP_083452481.1

79. D ribose transport out via ABC system
   ATP [cytosol] + H2O [cytosol] + D-Ribose [cytosol] -> ADP [cytosol] + H+ [cytosol] + Phosphate [cytosol] + D-Ribose [extracellular space]
   Genes: WP_047185978.1 and WP_060667684.1 and WP_060667685.1 and WP_083452481.1

80. Zinc transport out via antiport
   Zinc [cytosol] + H+ [extracellular space] + Potassium [extracellular space] -> H+ [cytosol] + Potassium [cytosol] + Zinc [extracellular space]
   Genes: WP_060668897.1

81. Zinc transport via ABC system, EC 3.6.3.5
   ATP [cytosol] + H2O [cytosol] + Zinc [extracellular space] -> ADP [cytosol] + H+ [cytosol] + Phosphate [cytosol] + Zinc [cytosol]
   Genes: WP_047184650.1 and WP_047184897.1

Subsystem: Transport